One subsystem of Gut microbiome atlas model msp_0482, a genome-scale metabolic model of Mitsuokella multacida (metagenomic species pangenome msp_0482): 78 reactions.
The model file names no subsystems; reactions are grouped by the subsystem or pathway that their identifiers have in BiGG, VMH, KEGG or MetaCyc, so a group may be only a fragment of its pathway.

1. ATP phosphohydrolase (protein-secreting), EC 3.6.1.3, 3.6.1.5, 3.6.1.8, 3.6.1.15, 3.6.3.1, 3.6.3.2, 3.6.3.3, 3.6.3.4, 3.6.3.5, 3.6.3.6, 3.6.3.7, 3.6.3.8, 3.6.3.9, 3.6.3.10, 3.6.3.11, 3.6.3.12, 3.6.3.14, 3.6.3.15, 3.6.3.16, 3.6.3.17, 3.6.3.18, 3.6.3.19, 3.6.3.20, 3.6.3.21, 3.6.3.22, 3.6.3.23, 3.6.3.24, 3.6.3.25, 3.6.3.26, 3.6.3.27, 3.6.3.28, 3.6.3.29, 3.6.3.30, 3.6.3.31, 3.6.3.32, 3.6.3.33, 3.6.3.34, 3.6.3.35, 3.6.3.36, 3.6.3.37, 3.6.3.38, 3.6.3.39, 3.6.3.40, 3.6.3.41, 3.6.3.42, 3.6.3.43, 3.6.3.44, 3.6.3.46, 3.6.3.47, 3.6.3.48, 3.6.3.49, 3.6.3.50, 3.6.3.51, 3.6.3.52, 3.6.3.53, 3.6.4.1, 3.6.4.2, 3.6.4.3, 3.6.4.4, 3.6.4.5, 3.6.4.6, 3.6.4.7, 3.6.4.8, 3.6.4.9, 3.6.4.10, 3.6.4.11, 3.6.1.-
   H2O + ATP -> ADP + Phosphate + H+  (cytosol)

2. ATP pyrophosphohydrolase, EC 3.6.1.8
   H2O + ATP -> PPi + AMP  (cytosol)

3. ATP pyrophosphate-lyase (cyclizing), EC 4.6.1.1
   ATP -> PPi + cAMP  (cytosol)

4. Adenosine 3',5'-phosphate 5'-nucleotidohydrolase, EC 3.1.4.17
   H2O + cAMP -> AMP  (cytosol)

5. ATP:AMP phosphotransferase, EC 2.7.4.3
   ATP + AMP <-> 2 ADP  (cytosol)

6. Urea amidohydrolase, EC 3.5.1.5
   H2O + 2 H+ + Urea -> CO2 + 2 NH3  (cytosol)

7. AMP phosphoribohydrolase, EC 3.2.2.4
   H2O + AMP <-> ribose-5-phosphate + Adenine  (cytosol)

8. AMP:pyrophosphate phosphoribosyltransferase, EC 2.4.2.7, 2.4.2.8
   PRPP + Adenine -> PPi + AMP  (cytosol)

9. Adenine aminohydrolase, EC 3.5.4.2
   H2O + H+ + Adenine -> NH3 + HYXN  (cytosol)

10. IMP:pyrophosphate phosphoribosyltransferase, EC 2.4.2.8
   PRPP + HYXN -> PPi + IMP  (cytosol)

11. Inosine 5'-monophosphate phosphohydrolase, EC 3.1.3.5, 3.1.3.5
   H2O + IMP -> Phosphate + H+ + Inosine  (cytosol)

12. Inosine ribohydrolase, EC 3.2.2.1, 3.2.2.2, 3.2.2.8
   H2O + Inosine <-> D-Ribose + HYXN  (cytosol)

13. Adenosine ribohydrolase, EC 3.2.2.1, 3.2.2.7, 3.2.2.8
   H2O + Adenosine <-> D-Ribose + Adenine  (cytosol)

14. Guanosine ribohydrolase, EC 3.2.2.1, 3.2.2.8
   H2O + Guanosine <-> D-Ribose + Guanine  (cytosol)

15. Xanthosine ribohydrolase, EC 3.2.2.1, 3.2.2.8
   H2O + Xanthosine <-> D-Ribose + XAN  (cytosol)

16. XMP:pyrophosphate phosphoribosyltransferase, EC 2.4.2.22, 2.4.2.8
   PRPP + XAN -> PPi + XMP  (cytosol)

17. IMP:NAD+ oxidoreductase, EC 1.1.1.205
   H2O + NAD + IMP <-> NADH + H+ + XMP  (cytosol)

18. Xanthosine-5'-phosphate:ammonia ligase (AMP-forming), EC 6.3.4.1, 6.3.5.2
   ATP + NH3 + XMP <-> PPi + AMP + H+ + GMP  (cytosol)

19. ATP:(d)GMP phosphotransferase, EC 2.7.4.8
   ATP + GMP <-> ADP + GDP  (cytosol)

20. Guanosine 5'-monophosphate phosphohydrolase, EC 3.1.3.5, 3.1.3.5
   H2O + GMP -> Phosphate + H+ + Guanosine  (cytosol)

21. guanosine:orthophosphate ribosyltransferase, EC 2.4.2.1, 2.4.2.15
   Phosphate + H+ + Guanosine <-> Guanine + Ribose 1-phosphate  (cytosol)

22. GMP:pyrophosphate phosphoribosyltransferase, EC 2.4.2.7, 2.4.2.8, 2.4.2.22
   PRPP + Guanine -> PPi + GMP  (cytosol)

23. Deoxyguanosine:orthophosphate ribosyltransferase, EC 2.4.2.1, 2.4.2.4
   Phosphate + H+ + Deoxyguanosine <-> Guanine + deoxyribose-1-phosphate  (cytosol)

24. Deoxyadenosine:orthophosphate ribosyltransferase, EC 2.4.2.1, 2.4.2.4
   Phosphate + H+ + Deoxyadenosine <-> Adenine + deoxyribose-1-phosphate  (cytosol)

25. Adenosine:orthophosphate ribosyltransferase, EC 2.4.2.1
   Phosphate + H+ + Adenosine <-> Adenine + Ribose 1-phosphate  (cytosol)

26. inosine:orthophosphate ribosyltransferase, EC 2.4.2.1, 2.4.2.15
   Phosphate + H+ + Inosine <-> HYXN + Ribose 1-phosphate  (cytosol)

27. Deoxyinosine:orthophosphate ribosyltransferase, EC 2.4.2.1, 2.4.2.4
   Phosphate + H+ + Deoxyinosine <-> HYXN + deoxyribose-1-phosphate  (cytosol)

28. Xanthosine:orthophosphate ribosyltransferase, EC 2.4.2.1
   Phosphate + H+ + Xanthosine <-> XAN + Ribose 1-phosphate  (cytosol)

29. Xanthosine-5'-phosphate:L-glutamine amido-ligase (AMP-forming), EC 6.3.5.2
   H2O + ATP + L-Glutamine + XMP -> PPi + AMP + L-Glutamate + H+ + GMP  (cytosol)

30. Xanthosine 5'-phosphate phosphohydrolase, EC 3.1.3.5, 3.1.3.5
   H2O + XMP -> Phosphate + H+ + Xanthosine  (cytosol)

31. IMP 1,2-hydrolase (decyclizing), EC 3.5.4.10
   H2O + IMP <-> FAICAR  (cytosol)

32. IMP:L-aspartate ligase (GDP-forming), EC 6.3.4.4
   GTP + L-Aspartate + IMP <-> Phosphate + GDP + 2 H+ + Adenylosuccinate  (cytosol)

33. N6-(1,2-Dicarboxyethyl)AMP AMP-lyase, EC 4.3.2.2
   Adenylosuccinate <-> AMP + Fumarate  (cytosol)

34. 1-(5'-Phosphoribosyl)-5-amino-4-(N-succinocarboxamide)-imidazole, EC 4.3.2.2
   SAICAR <-> Fumarate + AICAR  (cytosol)

35. 10-Formyltetrahydrofolate:5'-phosphoribosyl-5-amino-4-, EC 2.1.2.3
   10-Formyltetrahydrofolate + AICAR -> Tetrahydrofolate + FAICAR  (cytosol)

36. Adenosine 5'-monophosphate phosphohydrolase, EC 3.1.3.5, 3.1.3.5
   H2O + AMP -> Phosphate + H+ + Adenosine  (cytosol)

37. Adenosine aminohydrolase, EC 3.5.4.4
   H2O + H+ + Adenosine -> NH3 + Inosine  (cytosol)

38. P1,P4-Bis(5'-adenosyl) tetraphosphate nucleotidohydrolase, EC 3.6.1.17
   H2O + AppppA -> ATP + AMP  (cytosol)

39. ATP:nucleoside-diphosphate phosphatransferase, EC 2.7.4.6
   ATP + GDP <-> ADP + GTP  (cytosol)

40. ATP:nucleoside-diphosphate phosphatransferase, EC 2.7.4.6
   ATP + NDP <-> ADP + NTP  (cytosol)

41. Guanosine 5'-triphosphate pyrophosphohydrolase, EC 3.6.1.8, 3.6.1.19
   H2O + GTP -> PPi + GMP  (cytosol)

42. ATP:GTP 3'-pyrophosphotransferase, EC 2.7.6.5
   ATP + GTP -> AMP + Guanosine 5'-triphosphate,3'-diphosphate  (cytosol)

43. Guanosine 3'-diphosphate 5'-triphosphate 5'-phosphohydrolase, EC 3.6.1.11, 3.6.1.40
   H2O + Guanosine 5'-triphosphate,3'-diphosphate -> Phosphate + H+ + Guanosine 3',5'-bis(diphosphate)  (cytosol)

44. GTP:pyruvate O2-phosphotransferase, EC 2.7.1.40
   GDP + Phosphoenolpyruvate -> Pyruvate + GTP  (cytosol)

45. GTP pyrophosphate-lyase (cyclizing), EC 4.6.1.1, 4.6.1.2
   GTP -> PPi + cGMP  (cytosol)

46. ATP:nucleoside-diphosphate phosphatransferase, EC 2.7.4.6
   ATP + IDP <-> ADP + ITP  (cytosol)

47. Inosine 5'-triphosphate pyrophosphohydrolase, EC 3.6.1.8, 3.6.1.19
   H2O + ITP -> PPi + IMP  (cytosol)

48. ADPribose ribophosphohydrolase, EC 3.6.1.13
   H2O + ADPribose -> AMP + ribose-5-phosphate  (cytosol)

49. 5-Phosphoribosylamine:pyrophosphate phosphoribosyltransferase, EC 2.4.2.14
   H2O + L-Glutamine + PRPP -> PPi + L-Glutamate + 5-Phosphoribosylamine  (cytosol)

50. 5-Phospho-D-ribosylamine:glycine ligase (ADP-forming), EC 6.3.4.13
   ATP + Glycine + 5-Phosphoribosylamine -> ADP + Phosphate + H+ + GAR  (cytosol)

51. 10-Formyltetrahydrofolate:5'-phosphoribosylglycinamide, EC 2.1.2.2
   10-Formyltetrahydrofolate + GAR -> H+ + Tetrahydrofolate + N-Formyl-GAR  (cytosol)

52. 5'-Phosphoribosylformylglycinamide:L-glutamine amido-ligase, EC 6.3.5.3
   H2O + ATP + L-Glutamine + N-Formyl-GAR -> ADP + Phosphate + L-Glutamate + H+ + 5'-Phosphoribosylformylglycinamidine  (cytosol)

53. 2-(Formamido)-N1-(5-phosphoribosyl)acetamidine cyclo-ligase, EC 6.3.3.1
   ATP + 5'-Phosphoribosylformylglycinamidine <-> ADP + Phosphate + H+ + AIR  (cytosol)

54. allantoate amidinohydrolase (decarboxylating), EC 3.5.3.9
   H2O + 2 H+ + Allantoate -> CO2 + NH3 + Ureidoglycine  (cytosol)

55. Ureidoglycine aminohydrolase, EC 3.5.3.9
   H2O + Ureidoglycine <-> NH3 + Ureidoglycolate  (cytosol)

56. Ureidoglycolate amidohydrolase (decarboxylating), EC 3.5.3.19
   H2O + 2 H+ + Ureidoglycolate <-> CO2 + 2 NH3 + Glyoxalate  (cytosol)

57. Deoxyadenosine aminohydrolase, EC 3.5.4.4
   H2O + H+ + Deoxyadenosine -> NH3 + Deoxyinosine  (cytosol)

58. XTP pyrophosphohydrolase, EC 3.6.1.19
   H2O + XTP -> PPi + XMP  (cytosol)

59. ATP:nucleoside-diphosphate phosphatransferase, EC 2.7.4.6
   ATP + dIDP <-> ADP + dITP  (cytosol)

60. 2'-Deoxyinosine-5'-triphosphate pyrophosphohydrolase, EC 3.6.1.19
   H2O + dITP -> PPi + dIMP  (cytosol)

61. 2',3'-Cyclic AMP 3'-nucleotidohydrolase, EC 3.1.4.16
   H2O + 2',3'-Cyclic AMP -> 3'-AMP  (cytosol)

62. 3'-Adenosine monophosphate phosphohydrolase, EC 3.1.3.6
   H2O + 3'-AMP -> Phosphate + H+ + Adenosine  (cytosol)

63. 1-(5'-Phosphoribosyl)-5-amino-4-imidazolecarboxamide:pyrophosphate, EC 2.4.2.7
   PRPP + 5-Amino-4-imidazolecarboxyamide -> PPi + AICAR  (cytosol)

64. 1-(5-Phosphoribosyl)-5-amino-4-carboxyimidazole:L-aspartate ligase, EC 6.3.2.6
   ATP + L-Aspartate + 5'-Phosphoribosyl-4-carboxy-5-aminoimidazole -> ADP + Phosphate + 2 H+ + SAICAR  (cytosol)

65. 2',3'-Cyclic GMP 3'-nucleotidohydrolase, EC 3.1.4.16
   H2O + 2',3'-Cyclic GMP -> Gp  (cytosol)

66. Guanosine 3'-phosphate phosphohydrolase, EC 3.1.3.6
   H2O + Gp -> Phosphate + H+ + Guanosine  (cytosol)

67. 5-carboxyamino-1-(5-phospho-D-ribosyl)imidazole carboxymutase, EC 5.4.99.18
   5'-Phosphoribosyl-4-carboxy-5-aminoimidazole -> H+ + 5-phosphoribosyl-5-carboxyaminoimidazole  (cytosol)

68. Ribonucleotide reductase: GDP, EC 1.17.4.1
   GDP + trdrd -> H2O + dGDP + trdox  (cytosol)

69. ATP:nucleoside-diphosphate phosphatransferase, EC 2.7.4.6
   ATP + dGDP <-> ADP + dGTP  (cytosol)

70. 2'-Deoxyguanosine 5'-triphosphate pyrophosphohydrolase, EC 3.6.1.19
   H2O + dGTP -> PPi + dGMP  (cytosol)

71. 2'-Deoxyguanosine 5'-monophosphate phosphohydrolase, EC 3.1.3.5, 3.1.3.5
   H2O + dGMP -> Phosphate + H+ + Deoxyguanosine  (cytosol)

72. dGTP triphosphohydrolase, EC 3.1.5.1
   H+ + Deoxyguanosine + Triphosphate -> H2O + dGTP  (cytosol)

73. ATP:(d)GMP phosphotransferase, EC 2.7.4.12, 2.7.4.8
   ATP + dGMP <-> ADP + dGDP  (cytosol)

74. dATP:pyruvate O2-phosphotransferase, EC 2.7.1.40
   Phosphoenolpyruvate + dGDP -> Pyruvate + dGTP  (cytosol)

75. Ribonucleotide reductase: GTP, EC 1.17.4.2
   GTP + trdrd -> H2O + dGTP + trdox  (cytosol)

76. 3'-Phosphoadenylylsulfate nucleotidohydrolase, EC 3.6.1.9, 3.6.2.2
   H2O + 3-phosphoadenylylsulfate -> Adenosine 3-5-bisphosphate + Sulfate + H+  (cytosol)

77. ATP:sulfate adenylyltransferase, EC 2.7.7.4
   ATP + Sulfate + H+ -> PPi + APS  (cytosol)

78. ATP:adenylylsulfate 3'-phosphotransferase, EC 2.7.1.25
   ATP + APS -> ADP + 3-phosphoadenylylsulfate  (cytosol)

Subsystem: Purine metabolism